Riboflavin metabolism in Kocuria rhizophila (strain ATCC 9341 / DSM 348 / NBRC 103217 / DC2201)
Subsystem of Path2Models BMID000000141516, a genome-scale metabolic model of Kocuria rhizophila (strain ATCC 9341 / DSM 348 / NBRC 103217 / DC2201). It holds 12 reactions and 13 genes.
The model assigns no subsystems; reactions are grouped by the KEGG pathway of their KEGG reaction, so a group may be only a fragment of its pathway. Arrows are two-way because the pipeline did not curate directions.

1. ATP:FMN adenylyltransferase (MNXR55426_i), EC 2.7.7.2
   H(+) + ATP + flavin mononucleotide <-> diphosphate(3-) + FAD  (intracellular)
   Genes: KRH_15990 or MetaCyc_GJ8F_1639_MONOMER
   KEGG R00161

2. GTP 7,8-8,9-dihydrolase (diphosphate-forming) (MNXR2835_i), EC 3.5.4.25
   3 H2O + GTP <-> 2 H(+) + diphosphate(3-) + formate + 2,5-diamino-4-hydroxy-6-(5-phosphonatoribosylamino)pyrimidine(3-)  (intracellular)
   Genes: KRH_11700 or KRH_11710 or MetaCyc_GJ8F_1202_MONOMER
   KEGG R00425

3. 2,5-Diamino-6-hydroxy-4-(5-phosphoribosylamino)-pyrimidine 2-aminohydrolase (MNXR1583_i), EC 3.5.4.26
   H(+) + H2O + 2,5-diamino-4-hydroxy-6-(5-phosphonatoribosylamino)pyrimidine(3-) <-> NH4(+) + 5-amino-6-(5-phospho-D-ribosylamino)uracil  (intracellular)
   Genes: KRH_11690 or MetaCyc_GJ8F_1200_MONOMER
   KEGG R03459

4. 5-amino-6-(5-phosphoribitylamino)uracil:NADP+ 1'-oxidoreductase (MNXR745_i), EC 1.1.1.193
   H(+) + 5-amino-6-(5-phospho-D-ribosylamino)uracil + NADPH <-> 5-amino-6-(5-phospho-D-ribitylamino)uracil + NADP(+)  (intracellular)
   Genes: KRH_11690 or MetaCyc_GJ8F_1200_MONOMER
   KEGG R03458

5. R07280 (MNXR4352_i), EC 3.1.3.-
   5-amino-6-(D-ribitylamino)uracil + phosphate <-> 5-amino-6-(5-phospho-D-ribitylamino)uracil + H2O  (intracellular)
   KEGG R07280

6. FMNH2:NADP+ oxidoreductase (MNXR55424_i), EC 1.5.1.-, 1.5.1.29, 1.5.1.38, 1.5.1.39
   2 H(+) + flavin mononucleotide + NADPH <-> FMNH2 + NADP(+)  (intracellular)
   Genes: KRH_21100 or MetaCyc_GJ8F_2167_MONOMER
   KEGG R05706

7. FMNH2:NAD+ oxidoreductase (MNXR55427_i), EC 1.5.1.-, 1.5.1.29, 1.5.1.39, 1.5.1.41, 1.5.1.42
   2 H(+) + NADH(2-) + flavin mononucleotide <-> FMNH2 + NAD(+)  (intracellular)
   Genes: KRH_21100 or MetaCyc_GJ8F_1343_MONOMER
   KEGG R05705

8. D-ribulose 5-phosphate formate-lyase (L-3,4-dihydroxybutan-2-one 4-phosphate-forming) (MNXR55201_i), EC 4.1.99.12
   H(+) + 1-deoxy-L-glycero-tetrulose 4-phosphate + formate <-> D-ribulose 5-phosphate(2-)  (intracellular)
   Genes: KRH_11700 or MetaCyc_GJ8F_1201_MONOMER
   KEGG R07281

9. ATP:riboflavin 5'-phosphotransferase (MNXR55877_i), EC 2.7.1.26
   H(+) + flavin mononucleotide + ADP <-> riboflavin + ATP  (intracellular)
   Genes: KRH_15990 or MetaCyc_GJ8F_1639_MONOMER
   KEGG R00549

10. CTP:riboflavin 5'-phosphotransferase (MNXR57281_i), EC 2.7.1.161
   H(+) + CDP + flavin mononucleotide <-> riboflavin + CTP(3-)  (intracellular)
   Genes: KRH_15990
   KEGG R08574

11. 6,7-Dimethyl-8-(1-D-ribityl)lumazine:6,7-dimethyl-8-(1-D-ribityl)lumazine 2,3-butanediyltransferase (MNXR4584_i), EC 2.5.1.9
   H(+) + riboflavin + 5-amino-6-(D-ribitylamino)uracil <-> H(+) + 2 6,7-dimethyl-8-(1-D-ribityl)lumazine  (intracellular)
   Genes: MetaCyc_GJ8F_1201_MONOMER or MetaCyc_GJ8F_1203_MONOMER
   KEGG R00066

12. 5-amino-6-(D-ribitylamino)uracil butanedionetransferase (MNXR55878_i), EC 2.5.1.78, 2.5.1.9
   H(+) + 6,7-dimethyl-8-(1-D-ribityl)lumazine + 2 H2O + phosphate <-> H(+) + 1-deoxy-L-glycero-tetrulose 4-phosphate + 5-amino-6-(D-ribitylamino)uracil  (intracellular)
   Genes: KRH_11720 or MetaCyc_GJ8F_1203_MONOMER
   KEGG R04457